draft (Fxe/biomodels): Lysine biosynthesis
Organism: an organism or community that the file does not name
6 reactions.

1. 2,3,4,5-tetrahydrodipicolinate:NADP+ 4-oxidoreductase, EC 1.17.1.8
   H2O + NADP+ + 2 3 4 5-Tetrahydrodipicolinate <-> NADPH + H+ + (2S 4S)-4-Hydroxy-2 3 4 5-tetrahydrodipicolinate  (cytoplasm)

2. LL-2,6-diaminoheptanedioate:2-oxoglutarate aminotransferase, EC 2.6.1.83
   H2O + L-Glutamate + 2 3 4 5-Tetrahydrodipicolinate -> 2-Oxoglutarate + LL-2_6-Diaminoheptanedioate  (cytoplasm)

3. LL-2,6-Diaminoheptanedioate 2-epimerase, EC 5.1.1.7
   LL-2_6-Diaminoheptanedioate <-> meso-2_6-Diaminoheptanedioate  (cytoplasm)

4. meso-2,6-diaminoheptanedioate carboxy-lyase, EC 2.7.2.4, 4.1.1.20
   meso-2_6-Diaminoheptanedioate -> CO2 + L-Lysine  (cytoplasm)

5. UDP-N-acetylmuramoyl-L-alanyl-D-glutamate:(L)-meso-2,6-diaminoheptanedioate gamma-ligase, EC 6.3.2.10, 6.3.2.13
   ATP + meso-2_6-Diaminoheptanedioate + UDP-N-acetylmuramoyl-L-alanyl-D-glutamate -> ADP + Orthophosphate + UDP-N-acetylmuramoyl-L-alanyl-D-gamma-glutamyl-meso-2_6-diaminopimelate  (cytoplasm)

6. L-aspartate-4-semialdehyde hydro-lyase [adding pyruvate and cyclizing, EC 4.3.3.7
   Pyruvate + L-Aspartate 4-semialdehyde -> H2O + (2S 4S)-4-Hydroxy-2 3 4 5-tetrahydrodipicolinate  (cytoplasm)